cl2-3a_transposed_filled_constrained (YahyaFarooqi/AntiGEM): Glycine and Serine Metabolism
Organism: Bacillus subtilis subsp. subtilis str. 168
4 reactions and 4 genes.
The model file names no subsystems; reactions are grouped by the subsystem or pathway that their identifiers have in BiGG, VMH, KEGG or MetaCyc, so a group may be only a fragment of its pathway.

1. Phosphoglycerate dehydrogenase (PGCD), EC 1.1.1.95
   3-Phospho-D-glycerate + Nicotinamide adenine dinucleotide → 3-Phosphohydroxypyruvate + H+ + Nicotinamide adenine dinucleotide - reduced  (cytosol)
   Genes: serA

2. Phosphoserine transaminase (PSERT), EC 2.6.1.52
   3-Phosphohydroxypyruvate + L-Glutamate → 2-Oxoglutarate + O-Phospho-L-serine  (cytosol)
   Genes: serC

3. Phosphoserine phosphatase (L-serine) (PSP_L), EC 3.1.3.3
   H2O + O-Phospho-L-serine → Phosphate + L-Serine  (cytosol)
   Genes: rsbX

4. Glycine hydroxymethyltransferase, reversible (GHMT2r), EC 2.1.2.1
   L-Serine + 5,6,7,8-Tetrahydrofolate → Glycine + H2O + 5,10-Methylenetetrahydrofolate  (cytosol)
   Genes: glyA

Genes: glyA, serC, rsbX, serA